Citric Acid Cycle in an organism or community that the file does not name
Subsystem of 161 (SBRG/bigg_models), a genome-scale metabolic model of an organism or community that the file does not name. It holds 13 reactions and 16 genes.

1. Fumarate reductase (FRD3), EC 1.3.99.1
   Fumarate + 2-Demethylmenaquinol 8 → Succinate + 2-Demethylmenaquinone 8  (cytosol)
   Genes: SDY_4395 and SDY_4396 and SDY_4397 and SDY_4398

2. Succinyl-CoA synthetase (ADP-forming) (SUCOAS), EC 6.2.1.5
   ATP + CoA + Succinate ⇌ Phosphate + ADP + Succinyl-CoA  (cytosol)
   Genes: SDY_0666 and SDY_0667

3. Fumarase (FUM), EC 4.2.1.2
   H2O + Fumarate ⇌ L-Malate  (cytosol)
   Genes: SDY_1828 or SDY_1828 or SDY_1827

4. Malate dehydrogenase (MDH), EC 1.1.1.299, 1.1.1.37
   NAD+ + L-Malate ⇌ H+ + Oxaloacetate + NADH  (cytosol)
   Genes: SDY_3412

5. Citrate synthase (CS), EC 2.3.3.1, 2.3.3.16, 2.3.3.3
   Oxaloacetate + H2O + Acetyl-CoA → H+ + Citrate + CoA  (cytosol)
   Genes: SDY_0658

6. Aconitase (half-reaction A, Citrate hydro-lyase) (ACONTa), EC 4.2.1.3
   Citrate ⇌ H2O + cis-Aconitate  (cytosol)
   Genes: SDY_0025

7. Aconitase (half-reaction B, Isocitrate hydro-lyase) (ACONTb), EC 4.2.1.3
   H2O + cis-Aconitate ⇌ Isocitrate  (cytosol)
   Genes: SDY_0025

8. Isocitrate dehydrogenase (NADP) (ICDHyr), EC 1.1.1.42
   Isocitrate + NADP+ ⇌ CO2 + 2-Oxoglutarate + NADPH  (cytosol)
   Genes: SDY_2016

9. 2-Oxogluterate dehydrogenase (AKGDH), EC 1.2.1.52, 1.2.4.2, 1.8.1.4
   NAD+ + CoA + 2-Oxoglutarate → CO2 + NADH + Succinyl-CoA  (cytosol)
   Genes: SDY_0146 and SDY_0664 and SDY_0665

10. Malate oxidase (MOX), EC 1.1.5.4
   O2 + L-Malate ⇌ Hydrogen peroxide + Oxaloacetate  (cytosol)

11. Malate dehydrogenase (ubiquinone 8 as acceptor) (MDH2)
   Ubiquinone-8 + L-Malate → Oxaloacetate + Ubiquinol-8  (cytosol)
   Genes: SDY_0866

12. Malate dehydrogenase (menaquinone 8 as acceptor) (MDH3)
   L-Malate + Menaquinone 8 → Oxaloacetate + Menaquinol 8  (cytosol)
   Genes: SDY_0866

13. Fumarate reductase (FRD2)
   Fumarate + Menaquinol 8 → Succinate + Menaquinone 8  (cytosol)
   Genes: SDY_4395 and SDY_4396 and SDY_4397 and SDY_4398